Pathway: Aminoacyl-tRNA biosynthesis - Mycobacterium avium subsp. avium
KEGG pathway mavm00970
Organism: Mycobacterium avium subsp. avium (Prokaryotes > Bacteria > Actinomycetota > Mycobacterium)
Genes are placed on KEGG's reference pathway by orthology. The organism may not use every step.
Only part of this genome's gene assignments is listed here.
Class: Genetic Information Processing > Translation

## Reactions
* L-Tyrosine => L-Tyrosyl-tRNA(Tyr). ATP + L-Tyrosine + tRNA(Tyr) <=> AMP + Diphosphate + L-Tyrosyl-tRNA(Tyr) (R02918, EC 6.1.1.1). Catalysed by tyrosyl-tRNA synthetase: tyrS (MAA44156_01365).
* L-Alanine => L-Alanyl-tRNA. ATP + L-Alanine + tRNA(Ala) <=> AMP + Diphosphate + L-Alanyl-tRNA (R03038, EC 6.1.1.7). Catalysed by alanyl-tRNA synthetase: alaS (MAA44156_01033).
* L-Arginine => L-Arginyl-tRNA(Arg). ATP + L-Arginine + tRNA(Arg) <=> AMP + Diphosphate + L-Arginyl-tRNA(Arg) (R03646, EC 6.1.1.19). Catalysed by arginyl-tRNA synthetase: argS (MAA44156_02806).
* L-Asparaginyl-tRNA(Asn) => L-Aspartyl-tRNA(Asn). L-Asparaginyl-tRNA(Asn) + L-Glutamate + Orthophosphate + ADP <=> L-Aspartyl-tRNA(Asn) + L-Glutamine + ATP + H2O (R04212, EC 6.3.5.6). Catalysed by aspartyl-tRNA(Asn)/glutamyl-tRNA(Gln) amidotransferase subunit A: gatA_1 (MAA44156_00842); aspartyl-tRNA(Asn)/glutamyl-tRNA(Gln) amidotransferase subunit B: gatB (MAA44156_00845); aspartyl-tRNA(Asn)/glutamyl-tRNA(Gln) amidotransferase subunit C: gatC (MAA44156_00841).
* L-Cysteine => L-Cysteinyl-tRNA(Cys). ATP + L-Cysteine + tRNA(Cys) <=> AMP + Diphosphate + L-Cysteinyl-tRNA(Cys) (R03650, EC 6.1.1.16). Catalysed by cysteinyl-tRNA synthetase: cysS (MAA44156_00491).
* Glutaminyl-tRNA => L-Glutamyl-tRNA(Gln). Glutaminyl-tRNA + L-Glutamate + Orthophosphate + ADP <=> L-Glutamyl-tRNA(Gln) + L-Glutamine + ATP + H2O (R03905, EC 6.3.5.7). Catalysed by aspartyl-tRNA(Asn)/glutamyl-tRNA(Gln) amidotransferase subunit A: gatA_1; aspartyl-tRNA(Asn)/glutamyl-tRNA(Gln) amidotransferase subunit B: gatB; aspartyl-tRNA(Asn)/glutamyl-tRNA(Gln) amidotransferase subunit C: gatC.
* Glycine => Glycyl-tRNA(Gly). ATP + Glycine + tRNA(Gly) <=> AMP + Diphosphate + Glycyl-tRNA(Gly) (R03654, EC 6.1.1.14). Catalysed by glycyl-tRNA synthetase: glyQS (MAA44156_02364).
* L-Histidine => L-Histidyl-tRNA(His). ATP + L-Histidine + tRNA(His) <=> AMP + Diphosphate + L-Histidyl-tRNA(His) (R03655, EC 6.1.1.21). Catalysed by histidyl-tRNA synthetase: hisS (MAA44156_00999).
* L-Isoleucine => L-Isoleucyl-tRNA(Ile). ATP + L-Isoleucine + tRNA(Ile) <=> AMP + Diphosphate + L-Isoleucyl-tRNA(Ile) (R03656, EC 6.1.1.5). Catalysed by isoleucyl-tRNA synthetase: ileS (MAA44156_01217).
* L-Leucine => L-Leucyl-tRNA. ATP + L-Leucine + tRNA(Leu) <=> AMP + Diphosphate + L-Leucyl-tRNA (R03657, EC 6.1.1.4). Catalysed by leucyl-tRNA synthetase: leuS (MAA44156_00356).
* L-Lysine => L-Lysyl-tRNA. ATP + L-Lysine + tRNA(Lys) <=> AMP + Diphosphate + L-Lysyl-tRNA (R03658, EC 6.1.1.6). Catalysed by lysyl-tRNA synthetase, class II: lysS (MAA44156_00472), lysX_2 (MAA44156_01323).
* L-Methionine => L-Methionyl-tRNA. ATP + L-Methionine + tRNA(Met) <=> AMP + Diphosphate + L-Methionyl-tRNA (R03659, EC 6.1.1.10). Catalysed by methionyl-tRNA synthetase: metG (MAA44156_03120).
* L-Methionyl-tRNA + 10-Formyltetrahydrofolate <=> Tetrahydrofolate + N-Formylmethionyl-tRNA (R03940, EC 2.1.2.9). Catalysed by methionyl-tRNA formyltransferase: fmt (MAA44156_01088).
* L-Phenylalanine => L-Phenylalanyl-tRNA(Phe). ATP + L-Phenylalanine + tRNA(Phe) <=> AMP + Diphosphate + L-Phenylalanyl-tRNA(Phe) (R03660, EC 6.1.1.20). Catalysed by phenylalanyl-tRNA synthetase alpha chain: pheS (MAA44156_01331); phenylalanyl-tRNA synthetase beta chain: pheT (MAA44156_01332).
* L-Proline => L-Prolyl-tRNA(Pro). ATP + L-Proline + tRNA(Pro) <=> AMP + Diphosphate + L-Prolyl-tRNA(Pro) (R03661, EC 6.1.1.15). Catalysed by prolyl-tRNA synthetase: proS (MAA44156_02017).
* L-Serine => L-Seryl-tRNA(Ser). ATP + L-Serine + tRNA(Ser) <=> AMP + Diphosphate + L-Seryl-tRNA(Ser) (R03662, EC 6.1.1.11). Catalysed by seryl-tRNA synthetase: serS (MAA44156_00277).
* L-Threonine => L-Threonyl-tRNA(Thr). ATP + L-Threonine + tRNA(Thr) <=> AMP + Diphosphate + L-Threonyl-tRNA(Thr) (R03663, EC 6.1.1.3). Catalysed by threonyl-tRNA synthetase: thrS (MAA44156_00969).
* L-Tryptophan => L-Tryptophanyl-tRNA(Trp). ATP + L-Tryptophan + tRNA(Trp) <=> AMP + Diphosphate + L-Tryptophanyl-tRNA(Trp) (R03664, EC 6.1.1.2). Catalysed by tryptophanyl-tRNA synthetase: trpS (MAA44156_03755).
* L-Valine => L-Valyl-tRNA(Val). ATP + L-Valine + tRNA(Val) <=> AMP + Diphosphate + L-Valyl-tRNA(Val) (R03665, EC 6.1.1.9). Catalysed by valyl-tRNA synthetase: valS (MAA44156_02588).
* L-Aspartate => L-Aspartyl-tRNA(Asp). tRNA(Asp) + L-Aspartate + ATP <=> L-Aspartyl-tRNA(Asp) + Diphosphate + AMP (R05577, EC 6.1.1.12). Catalysed by aspartyl-tRNA synthetase: aspS (MAA44156_01021).
* L-Glutamate => L-Glutamyl-tRNA(Glu). tRNA(Glu) + L-Glutamate + ATP <=> L-Glutamyl-tRNA(Glu) + Diphosphate + AMP (R05578, EC 6.1.1.17). Catalysed by glutamyl-tRNA synthetase: gltX (MAA44156_00858).
* L-Serine => L-Seryl-tRNA(Sec). ATP + L-Serine + tRNA(Sec) <=> AMP + Diphosphate + L-Seryl-tRNA(Sec) (R08218, EC 6.1.1.11). Catalysed by seryl-tRNA synthetase: serS.
* L-Seryl-tRNA(Sec) => L-Selenocysteinyl-tRNA(Sec). L-Seryl-tRNA(Sec) + Selenophosphoric acid <=> L-Selenocysteinyl-tRNA(Sec) + Orthophosphate (R08219, EC 2.9.1.1). Catalysed by L-seryl-tRNA(Ser) seleniumtransferase: selA (MAA44156_00100).

## Other genes on the map
* MAA44156_04016: tRNA-Tyr [K14236]
